One subsystem of HS (PaulineGHG/aucomana), a genome-scale metabolic model of an organism or community that the file does not name: 11 reactions and 10 genes.

1. BioC
   S-adenosyl-L-methionine + a malonyl-[acp] => a malonyl-[acp] methyl ester + S-adenosyl-L-homocysteine  (cytosol)
   Genes: CP000802_1_0828

2. 3-oxo-glutaryl-[acp] methyl ester synthase
   a malonyl-[acp] methyl ester + a malonyl-[acp] + H+ => a 3-oxoglutaryl-[acp] methyl ester + CO2 + a soluble [acyl-carrier protein]  (cytosol)
   Genes: (CP000802_1_1208) or (CP000802_1_2463) or (CP000802_1_1212)

3. 3-oxo-glutaryl-[acp] methyl ester reductase
   a 3-oxoglutaryl-[acp] methyl ester + NADPH + H+ => a (3R)-3-hydroxyglutaryl-[acp] methyl ester + NADP+  (cytosol)
   Genes: CP000802_1_1210

4. RXN-11477
   a (3R)-3-hydroxyglutaryl-[acp] methyl ester => a (2E)-enoylglutaryl-[acp] methyl ester + H2O  (cytosol)
   Genes: CP000802_1_1059

5. RXN-11478
   a (2E)-enoylglutaryl-[acp] methyl ester + NADH + H+ => NAD+ + a glutaryl-[acp] methyl ester  (cytosol)
   Genes: CP000802_1_1394

6. RXN-11479
   a glutaryl-[acp] methyl ester + a malonyl-[acp] + H+ => a 3-oxopimeloyl-[acp] methyl ester + CO2 + a soluble [acyl-carrier protein]  (cytosol)
   Genes: (CP000802_1_1208) or (CP000802_1_2463) or (CP000802_1_1212)

7. 3-oxo-pimeloyl-[acp] methyl ester reductase
   NADPH + H+ + a 3-oxopimeloyl-[acp] methyl ester => a (3R)-3-hydroxypimeloyl-[acp] methyl ester + NADP+  (cytosol)
   Genes: CP000802_1_1210

8. RXN-11481
   a (3R)-3-hydroxypimeloyl-[acp] methyl ester => a (2E)-enoylpimeloyl-[acp] methyl ester + H2O  (cytosol)
   Genes: CP000802_1_1059

9. RXN-11482
   a (2E)-enoylpimeloyl-[acp] methyl ester + NADH + H+ => a pimeloyl-[acp] methyl ester + NAD+  (cytosol)
   Genes: CP000802_1_1394

10. BioH
   H2O + a pimeloyl-[acp] methyl ester => a pimeloyl-[acp] + methanol + H+  (cytosol)
   Genes: CP000802_1_3611

11. 8-amino-7-oxononanoate synthase
   a pimeloyl-[acp] + L-alanine + H+ => (8S)-8-amino-7-oxononanoate + CO2 + a soluble [acyl-carrier protein]  (cytosol)
   Genes: (CP000802_1_3156) or (CP000802_1_0827)

Subsystem: 8-amino-7-oxononanoate biosynthesis I